A KEGG organism pathway
Organism: Nostoc sp. PCC 7107 (Prokaryotes > Bacteria > Cyanobacteriota > Nostoc)
Genes are placed on KEGG's reference pathway by orthology. The organism may not use every step.

Reactions
  2-Hydroxymuconate <=> gamma-Oxalocrotonate (R03966, EC 5.3.2.6). Catalysed by 4-oxalocrotonate tautomerase: Nos7107_0757, Nos7107_0988.
  2-Hydroxy-5-methyl-cis,cis-muconate <=> 2-Oxo-5-methyl-cis-muconate (R05389, EC 5.3.2.6). Catalysed by 4-oxalocrotonate tautomerase: Nos7107_0757, Nos7107_0988.
  Phenol => 4-Hydroxybenzoate. 4-Hydroxybenzoate <=> Phenol + CO2 (R01238, EC 4.1.1.61). Catalysed by flavin prenyltransferase: Nos7107_1652.
  1-Hydroxymethylnaphthalene => 1-Naphthaldehyde. 1-Hydroxymethylnaphthalene + NAD+ <=> 1-Naphthaldehyde + NADH + H+ (R06917, EC 1.1.1.1). Catalysed by S-(hydroxymethyl)glutathione dehydrogenase / alcohol dehydrogenase: Nos7107_0605.
  (2-Naphthyl)methanol => 2-Naphthaldehyde. (2-Naphthyl)methanol + NAD+ <=> 2-Naphthaldehyde + NADH + H+ (R06927, EC 1.1.1.1). Catalysed by S-(hydroxymethyl)glutathione dehydrogenase / alcohol dehydrogenase: Nos7107_0605.

This pathway is Degradation of aromatic compounds - Nostoc sp. PCC 7107.
KEGG pathway nos01220
Class: Pathway map

Microorganisms are known to be capable of degrading diverse chemical substances including man-made chemicals in the environment that are mostly aromatic compounds. This diagram illustrates combination patterns of reaction modules for biodegradation of aromatic compounds, consisting of three main types of ring dihydroxylation modules, followed by meta- or ortho-cleavage modules, together with an optional preprocessing module for converting methyl group to carboxyl group on the aromatic ring.
